A KEGG organism pathway
Organism: Roseburia intestinalis M50/1 (Prokaryotes > Bacteria > Clostridia > Roseburia)
The steps and any description are KEGG's general ones. This genome's genes are matched to them by orthology.

Reaction sequence 1:
Step 1: 3-Phospho-D-glycerate => 3-Phosphonooxypyruvate. 3-Phospho-D-glycerate + NAD+ <=> 3-Phosphonooxypyruvate + NADH + H+ (R01513, EC 1.1.1.95). Catalysed by D-3-phosphoglycerate dehydrogenase / 2-oxoglutarate reductase: ROI_13150.
Step 2: 3-Phosphonooxypyruvate => O-Phospho-L-serine. O-Phospho-L-serine + 2-Oxoglutarate <=> 3-Phosphonooxypyruvate + L-Glutamate (R04173, EC 2.6.1.52). Catalysed by phosphoserine aminotransferase: ROI_13140.
Step 3: O-Phospho-L-serine => L-Serine. O-Phospho-L-serine + H2O <=> L-Serine + Orthophosphate (R00582, EC 3.1.3.3). Catalysed by phosphoserine / homoserine phosphotransferase: ROI_10740.

Reaction sequence 2 (genes listed for only part of it):
Step 1: D-Ribulose 5-phosphate + Formaldehyde => D-arabino-Hex-3-ulose 6-phosphate. Reaction R05338. No gene is listed for this step.
Step 2: D-arabino-Hex-3-ulose 6-phosphate => D-Fructose 6-phosphate. Reaction R05339. No gene is listed for this step.
Step 3: D-Fructose 6-phosphate => D-Fructose 1,6-bisphosphate. ATP + D-Fructose 6-phosphate <=> ADP + D-Fructose 1,6-bisphosphate (R00756, EC 2.7.1.11). Catalysed by 6-phosphofructokinase 1: ROI_37250; ATP-dependent phosphofructokinase / diphosphate-dependent phosphofructokinase: ROI_40970.
Step 4: D-Fructose 1,6-bisphosphate <=> D-Glyceraldehyde 3-phosphate. D-Fructose 1,6-bisphosphate <=> Glycerone phosphate + D-Glyceraldehyde 3-phosphate (R01068, EC 4.1.2.13). Catalysed by fructose-bisphosphate aldolase, class II: ROI_30080.

Further reactions:
- Glycine => L-Serine. 5,10-Methylenetetrahydrofolate + Glycine + H2O <=> Tetrahydrofolate + L-Serine (R00945, EC 2.1.2.1). Catalysed by glycine hydroxymethyltransferase: ROI_00800.
- 2-Phospho-D-glycerate <=> Phosphoenolpyruvate. 2-Phospho-D-glycerate <=> Phosphoenolpyruvate + H2O (R00658, EC 4.2.1.11). Catalysed by enolase 1/2/3: ROI_15370, ROI_38650.
- Acetate <=> Acetyl phosphate. ATP + Acetate <=> ADP + Acetyl phosphate (R00315, EC 2.7.2.1). Catalysed by acetate kinase: ROI_10470.
- Acetyl phosphate <=> Acetyl-CoA. Acetyl-CoA + Orthophosphate <=> CoA + Acetyl phosphate (R00230, EC 2.3.1.8). Catalysed by phosphate acetyltransferase: ROI_40930.
- D-Fructose 1,6-bisphosphate => D-Fructose 6-phosphate. D-Fructose 1,6-bisphosphate + H2O <=> D-Fructose 6-phosphate + Orthophosphate (R00762, EC 3.1.3.11). Catalysed by fructose-1,6-bisphosphatase III: ROI_13400.
- L-Serine => 5,10-Methylenetetrahydromethanopterin. L-Serine + 5,6,7,8-Tetrahydromethanopterin <=> 5,10-Methylenetetrahydromethanopterin + Glycine + H2O (R09099, EC 2.1.2.1). Catalysed by glycine hydroxymethyltransferase: ROI_00800.
- 2-Phospho-D-glycerate <=> 3-Phospho-D-glycerate (R01518, EC 5.4.2.11, 5.4.2.12). Catalysed by 2,3-bisphosphoglycerate-dependent phosphoglycerate mutase: ROI_32090; 2,3-bisphosphoglycerate-independent phosphoglycerate mutase: ROI_38940.
- Acetyl-CoA => Pyruvate. 2 Reduced ferredoxin + Acetyl-CoA + CO2 + 2 H+ <=> 2 Oxidized ferredoxin + Pyruvate + CoA (R01196, EC 1.2.7.1). Catalysed by pyruvate ferredoxin oxidoreductase alpha subunit: ROI_40260; pyruvate ferredoxin oxidoreductase gamma subunit: ROI_40270.

Compounds on the reference map, across all species:
CO2; Pyruvate; Acetyl-CoA; Acetate; Oxaloacetate; Glycine; Glyoxylate; Formate; L-Serine; Formaldehyde; Phosphoenolpyruvate; L-Tyrosine; D-Fructose 6-phosphate; Tetrahydrofolate; Glycerone phosphate; D-Glyceraldehyde 3-phosphate; Methanol; 5,10-Methylenetetrahydrofolate; (S)-Malate; Hydroxypyruvate; Glycerone; 3-Phospho-D-glycerate; D-Ribulose 5-phosphate; Methylamine; Acetyl phosphate; D-Xylulose 5-phosphate; CO; D-Glycerate; 2-Oxoadipate; D-Fructose 1,6-bisphosphate; Tyramine; Dimethylamine; Trimethylamine; Sulfoacetaldehyde; 2-Phospho-D-glycerate; Methanofuran; Coenzyme F420; Formylmethanofuran; O-Phospho-L-serine; S-Formylglutathione; N-Methyl-L-glutamate; Reduced coenzyme F420; Trimethylamine N-oxide; 5,6,7,8-Tetrahydromethanopterin; 5-Formyl-5,6,7,8-tetrahydromethanopterin; Methane; 3-Phosphonooxypyruvate; Coenzyme M; 2-(Methylthio)ethanesulfonate; 5,10-Methenyltetrahydromethanopterin; L-Malyl-CoA; 5,10-Methylenetetrahydromethanopterin; 5-Methyl-5,6,7,8-tetrahydromethanopterin; Coenzyme B; 5-Amino-6-(1-D-ribitylamino)uracil; Coenzyme M 7-mercaptoheptanoylthreonine-phosphate heterodisulfide; 3-Sulfopyruvate; D-arabino-Hex-3-ulose 6-phosphate; (2R)-O-Phospho-3-sulfolactate; (2R)-3-Sulfolactate; S-(Hydroxymethyl)glutathione; (R)-(Homo)2-citrate; 2-Oxopimelate; 2-Oxosuberate; 7-Oxoheptanoic acid; 7-Mercaptoheptanoic acid; 7-Mercaptoheptanoylthreonine; (-)-threo-Iso(homo)2-citrate; (R)-(Homo)3-citrate; (-)-threo-Iso(homo)3-citrate; 5-Methyl-H4SPT; Tetrahydrosarcinapterin; Coenzyme F420-3; Coenzyme F420-1; Coenzyme F420-0; 7,8-Didemethyl-8-hydroxy-5-deazariboflavin; (2S)-Lactyl-2-diphospho-5'-guanosine; (2S)-2-Phospholactate; cis-(Homo)2-aconitate; cis-(Homo)3-aconitate; gamma-Glutamyltyramine; (5-Formylfuran-3-yl)methyl phosphate; [5-(Aminomethyl)furan-3-yl]methyl phosphate; [5-(Aminomethyl)furan-3-yl]methyl diphosphate; (4-{4-[2-(gamma-L-Glutamylamino)ethyl]phenoxymethyl}furan-2-yl)methanamine; 5-Amino-5-(4-hydroxybenzyl)-6-(D-ribitylimino)-5,6-dihydrouracil; Dehydro coenzyme F420-0; Enolpyruvoyl-2-diphospho-5'-guanosine

This pathway is Methane metabolism - Roseburia intestinalis M50/1.
KEGG pathway rim00680
Class: Metabolism > Energy metabolism

Methane is metabolized principally by methanotrophs and methanogens in the global carbon cycle. Methanotrophs consume methane as the only source of carbon, while methanogens produce methane as a metabolic byproduct. Methylotrophs, which are microorganisms that can obtain energy for growth by oxidizing one-carbon compounds, such as methanol and methane, are situated between methanotrophs and methanogens. Methanogens can obtain energy for growth by converting a limited number of substrates to methane under anaerobic conditions. Three types of methanogenic pathways are known: CO2 to methane, methanol to methane, and acetate to methane. Methanogens use 2-mercaptoethanesulfonate (CoM; coenzyme M) as the terminal methyl carrier in methanogenesis and have four enzymes for CoM biosynthesis. Coenzyme B-Coenzyme M heterodisulfide reductase (Hdr), requiring for the final reaction steps of methanogenic pathway, is divided into two types: cytoplasmic HdrABC in most methanogens and membrane-bound HdrED in Methanosarcina species. In methanotrophs and methyltrophs methane is oxidized to form formaldehyde, which is at the diverging point for further oxidation to CO2 for energy source and assimilation for biosynthesis. There are three pathways that convert formaldehyde to C2 or C3 compounds: serine pathway, ribulose monophosphate pathway, and xylulose monophosphate pathway. The first two pathways are found in prokaryotes and the third is found in yeast. As a special case of methylotrophs, various amines can be used as carbon sources in trimethylamine metabolism.

Modules complete in this genome:
- Serine biosynthesis, glycerate-3P => serine (M00020)

Related pathways:
- Glycolysis / Gluconeogenesis; Pentose phosphate pathway; Glycine, serine and threonine metabolism; Lysine biosynthesis; Glyoxylate and dicarboxylate metabolism; Other carbon fixation pathways; Riboflavin metabolism; Folate biosynthesis; Nitrogen metabolism; Sulfur metabolism
